Reactions with no subsystem in Yarrowia lipolytica
Subsystem of Genome-scale model of Yarrowia lipolytica W29 (yhong075-sketch/iyali26_gem), a genome-scale metabolic model of Yarrowia lipolytica. It holds 114 reactions and 53 genes.

- NAD + H2O → AMP + NMN in the peroxisome. NAD diphosphatase (EC 3.6.1.22), encoded by YALI1_F11635g.
- ATP + H2O + deamido-NAD(+) + L-glutamine → AMP + diphosphate + NAD + L-glutamate in the nucleus. NAD synthase (EC 6.3.5.1), encoded by YALI1_A21156g.
- ATP + NMN → diphosphate + NAD in the nucleus. nicotinamide-nucleotide adenylyltransferase (EC 2.7.7.1, 2.7.7.18), encoded by COBRAProtein538 or YALI1_A20611g.
- H2O + UDP → phosphate + UMP in the Golgi apparatus. nucleoside diphosphatase (EC 3.6.1.42), encoded by YALI1_C25093g.
- UDP + H2O ⇌ UMP + phosphate + H+_p+1 in the Golgi apparatus. Nucleoside-diphosphatase (UDP), Golgi apparatus (EC 3.1.3.2), encoded by COBRAProtein94.
- GDP + H2O → phosphate + GMP in the Golgi apparatus. nucleoside-diphosphatase (GDP), Golgi (EC 3.6.1.42), encoded by YALI1_C25093g.
- H2O [cytoplasm] + ATP [cytoplasm] + glutathione [cytoplasm] → phosphate [cytoplasm] + ADP [cytoplasm] + glutathione [vacuole]. reduced glutathione via ABC system (EC 7.4.2.10), encoded by COBRAProtein601 or YALI1_F15961g. Closed in the default model.
- ADP + TRX1 → H2O + dADP + TRX1-disulphide in the nucleus. ribonucleotide reductase (EC 1.17.4.1), encoded by YALI1_D04261g or YALI1_F39330g or YALI1_B05072g.
- TRX1 + CDP → H2O + TRX1-disulphide + dCDP in the nucleus. ribonucleotide reductase (EC 1.17.4.1), encoded by YALI1_D04261g or YALI1_F39330g or YALI1_B05072g.
- TRX1 + GDP → H2O + TRX1-disulphide + dGDP in the nucleus. ribonucleotide reductase (EC 1.17.4.1), encoded by YALI1_D04261g or YALI1_F39330g or YALI1_B05072g.
- H2O [cytoplasm] + ATP [cytoplasm] + taurocholic acid [cytoplasm] → phosphate [cytoplasm] + ADP [cytoplasm] + taurocholic acid [vacuole]. taurcholate via ABC system, encoded by YALI1_E17258g. Closed in the default model.
- 2 H2O + TDP → 2 phosphate + H+_p+1 + thiamine in the extracellular. thiamin diphosphatase (EC 3.1.3.2), encoded by YALI1_C09285g or (YALI1_A12688g and COBRAProtein92 and YALI1_E38701g and COBRAProtein94 and YALI1_F30289g and YALI1_F33143g).
- ATP + UMP ⇌ ADP + UDP in the nucleus. UMP kinase (EC 2.7.4.14, 2.7.4.22, 2.7.4.4), encoded by YALI1_F12969g.
- ATP + dUMP ⇌ ADP + dUDP in the nucleus. uridylate kinase (dUMP) (EC 2.7.4.9, 2.7.4.13, 2.7.4.14, 2.7.4.4), encoded by YALI1_F12969g.
- H2O + ATP + 5-formyltetrahydrofolic acid → phosphate + ADP + 10-formyl-THF in the cytoplasm. 5-formyltetrahydrofolate:10-formyltetrahydrofolate isomerase, no gene assigned.
- oxygen + S-adenosyl-L-methionine + zymosterol → 2 H2O + S-adenosyl-L-homocysteine + ergosta-5,7,22,24(28)-tetraen-3beta-ol + H+_p+1 in the cytoplasm. cholestenol delta-isomerase, lumped reaction (EC 5.3.3.5), no gene assigned. Closed in the default model.
- H2O + oxygen + spermine + H+_p+1 → 3-aminopropanal + hydrogen peroxide + spermidine in the cytoplasm. poylamine oxidase (EC 1.5.3.16), encoded by YALI1_B30275g.
- acetyl-CoA + spermidine + 2 H+_p+1 → CoA + N(1)-acetylspermidine in the cytoplasm. spermidine acetyltransferase (EC 2.3.1.57), no gene assigned.
- H2O + oxygen + N(1)-acetylspermidine → 3-aminopropanal + hydrogen peroxide + N-acetylputrescine + H+_p+1 in the cytoplasm. polyamine oxidase, encoded by YALI1_B30275g.
- UDP-D-glucose + ergosterol + 2 H+_p+1 → UDP + ergosterol 3-beta-D-glucoside in the cytoplasm. UDP-glucose:ergosterol glucosyltransferase (EC 2.4.1.-, 2.4.1.173), encoded by COBRAProtein653.
- 3 H+_p+1 + 5'-phosphoribosyl-5-aminoimidazole → phosphate + 4-amino-5-hydroxymethyl-2-methylpyrimidine + glycolaldehyde in the cytoplasm. 4-amino-5-hydroxymethyl-2-methylpyrimidine synthetase, no gene assigned.
- acetyl-CoA + spermine + 3 H+_p+1 → CoA + N(1)-acetylspermine in the cytoplasm. diamine transaminase (EC 2.3.1.57), no gene assigned.
- H2O + oxygen + N(1)-acetylspermine → 3-aminopropanal + hydrogen peroxide + N(1)-acetylspermidine in the cytoplasm. poylamine oxidase (EC 1.5.3.16), encoded by YALI1_B30275g.
- H+_p+1 + L-2-amino-3-oxobutanoate → CO2 + aminoacetone in the cytoplasm. L-2-amino-3-oxobutanoate decarboxylation (spontaneous) (EC 1.1.1.381), no gene assigned.
- dihydroxyacetone phosphate + 2 H+_p+1 → phosphate + methylglyoxal in the cytoplasm. methylglyoxal synthase (EC 4.2.3.3), no gene assigned.
- H2O + pyridoxamine 5'-phosphate + H+_p+1 → phosphate + pyridoxamine in the cytoplasm. pyridoxamine phosphatase, no gene assigned.
- ATP + pyridoxamine → ADP + pyridoxamine 5'-phosphate + H+_p+1 in the cytoplasm. pyridoxamine kinase (EC 2.7.1.35), no gene assigned.
- H2O + 5-amino-6-(5-phosphoribitylamino)uracil + 2 H+_p+1 → phosphate + 5-amino-6-(D-ribitylamino)uracil in the cytoplasm. pyrimidine phosphatase, no gene assigned.
- H+_p+1 + L-glycine + L-cysteine + O-acetyl-L-homoserine + ribose-5-phosphate → pyruvate + 3 H2O + ammonium + CO2 + gamma-aminobutyrate + acetate + 4-methyl-5-(2-phosphonooxyethyl)thiazole in the cytoplasm. thiazole phosphate synthesis (ribose 5-phosphate) (EC 2.4.2.60), encoded by COBRAProtein875.
- H+_p+1 + L-glycine + L-cysteine + O-acetyl-L-homoserine + D-xylulose 5-phosphate → pyruvate + 3 H2O + ammonium + CO2 + gamma-aminobutyrate + acetate + 4-methyl-5-(2-phosphonooxyethyl)thiazole in the cytoplasm. thiazole phosphate synthesis (xylulose 5-phosphate), no gene assigned.
- 2-amino-3-carboxymuconate-6-semialdehyde + H+_p+1 → H2O + quinolinate in the cytoplasm. spontaneous 2-amino-3-carboxymuconate-6-semialdehyde to quinolinate, no gene assigned.
- ethanol + NADP(+)_C21H28N7O17P3 ⇌ H+_p+1 + NADPH + acetaldehyde in the cytoplasm. ALCDH nadp hi (EC 1.1.1.1), encoded by COBRAProtein119 or COBRAProtein122 or COBRAProtein123.
- 3-phospho-serine + hydrogen sulfide + H+_p+1 ⇌ L-cysteine + phosphate in the cytoplasm. CYST II (EC 2.5.1.47), encoded by COBRAProtein257.
- 17.05 H2O [cytoplasm] + 0.29902 L-glutamate [cytoplasm] + 0.05023 L-methionine [cytoplasm] + 0.04558 AMP [cytoplasm] + 0.00357 dAMP [cytoplasm] + 0.04558 GMP [cytoplasm] + 0.04429 CMP [cytoplasm] + 0.45457 L-alanine [cytoplasm] + 0.10443 L-glutamine [cytoplasm] + 17.05 ATP [cytoplasm] + 0.05953 UMP [cytoplasm] + 0.29476 L-aspartate [cytoplasm] + 0.28772 L-glycine [cytoplasm] + 0.02814 trehalose [cytoplasm] + 0.15922 L-arginine [cytoplasm] + 0.10076 L-asparagine [cytoplasm] + 0.00149 zymosterol [cytoplasm] + 0.18369 L-serine [cytoplasm] + 0.00654 L-cysteine [cytoplasm] + 0.00238 dCMP [cytoplasm] + 0.00238 dGMP [cytoplasm] + 0.00357 dTMP [cytoplasm] + 0.51372 glycogen [cytoplasm] + 0.06569 L-histidine [cytoplasm] + 0.19092 L-isoleucine [cytoplasm] + 0.16318 L-proline [cytoplasm] + 0.18964 L-threonine [cytoplasm] + 0.02814 L-tryptophan [cytoplasm] + 0.29367 L-leucine [cytoplasm] + 0.28356 L-lysine [cytoplasm] + 0.13267 L-phenylalanine [cytoplasm] + 0.01982 sulphate [cytoplasm] + 0.10106 L-tyrosine [cytoplasm] + 0.00069 ergosterol [cytoplasm] + 0.26216 L-valine [cytoplasm] + 1.12434 (1-3)-beta-D-glucan [cytoplasm] + 0.80045 mannan [cytoplasm] + 0.0019 phosphatidyl-L-serine [endosomal membrane] + 0.059 triglyceride [lipid particle] + 0.004777 1-phosphatidyl-1D-myo-inositol [endosomal membrane] + 0.0038 phosphatidylethanolamine [lipid particle] + 0.0057 phosphatidylcholine [lipid particle] + 0.000943 phosphatidate [lipid particle] → 17.05 H+_p+1 [cytoplasm] + 17.05 phosphate [cytoplasm] + 17.05 ADP [cytoplasm] + biomass [cytoplasm]. newBiom, no gene assigned.
- hydrogen sulfide + H+_p+1 + L-serine ⇌ L-cysteine + H2O in the cytoplasm. L-Serine hydro-lyase (adding homocysteine) Glycine, serine and threonine metabolism EC:4.2.1.22, encoded by COBRAProtein253.
- (S)-malate + NADP(+)_C21H28N7O17P3 ⇌ H+_p+1 + oxaloacetate + NADPH in the cytoplasm. MDHy (EC 1.1.1.37), encoded by COBRAProtein481.
- Dihydroxy-Acetone + phosphate ⇌ dihydroxyacetone phosphate + H2O + 2 H+_p+1 in the cytoplasm. Glycerone phosphate phosphohydrolase (alkaline optimum) EC:3.1.3.1 (EC 3.1.3.2), encoded by COBRAProtein94.
- NADH + acetaldehyde → NAD + ethanol in the cytoplasm. alcohol dehydrogenase, (acetaldehyde to ethanol) (EC 1.1.1.1), encoded by COBRAProtein119 or YALI1_A16292g or YALI1_D33961g or COBRAProtein122 or COBRAProtein123.
- ethanol [cytoplasm] + hydrogen peroxide [peroxisome] → acetaldehyde [cytoplasm] + 2 H2O [peroxisome]. Catalase A, peroxisomal (ethanol) (EC 1.11.1.6), encoded by COBRAProtein227.
- chorismate → pyruvate + 4-hydroxybenzoate in the cytoplasm. chorismate pyruvate lyase (EC 4.1.3.40), no gene assigned.
- H2O + CMP → cytosine + ribose-5-phosphate in the cytoplasm. CMP nucleosidase (EC 3.2.2.10), no gene assigned.
- uracil + ribose-5-phosphate ⇌ H2O + pseudouridine 5'-phosphate in the cytoplasm. yUMP synthetase (EC 5.4.99.-, 5.4.99.25), encoded by YALI1_F24171g or YALI1_D33465g or COBRAProtein679.
- H2O + ATP → ammonium + ITP in the cytoplasm. ATP deamination, no gene assigned.
- H2O + dATP → 4 H+_p+1 + ammonium + dITP in the cytoplasm. dATP deamination, no gene assigned.
- H2O + ADP → ammonium + IDP in the cytoplasm. ADP deamination, no gene assigned.
- H2O + dADP → 3 H+_p+1 + ammonium + dIDP in the cytoplasm. dADP deamination, no gene assigned.
- H2O + 7,8-dihydroneopterin 3'-triphosphate → diphosphate + 7,8-dihydroneopterin 3'-phosphate in the cytoplasm. dihydroneopterin triphosphate pyrophosphatase, no gene assigned.
- ATP + D-fructose 1-phosphate → ADP + D-fructose 1,6-bisphosphate in the cytoplasm. fructose-1-phosphate kinase (EC 2.7.1.11, 2.7.1.56), no gene assigned.
- ATP + guanosine → GMP + ADP in the cytoplasm. guanosine kinase (EC 2.7.1.73), no gene assigned.
- 1.1348 (1-6)-beta-D-glucan [endosome] + 59.276 H2O [cytoplasm] + 0.046 AMP [cytoplasm] + 0.0036 dAMP [cytoplasm] + 0.046 GMP [cytoplasm] + 0.0447 CMP [cytoplasm] + 59.276 ATP [cytoplasm] + 0.0599 UMP [cytoplasm] + 0.4588 Ala-tRNA(Ala) [cytoplasm] + 0.0234 trehalose [cytoplasm] + 0.1607 Arg-tRNA(Arg) [cytoplasm] + 0.1017 Asn-tRNA(Asn) [cytoplasm] + 0.2975 Asp-tRNA(Asp) [cytoplasm] + 1e-06 chitin [cytoplasm] + 0.0066 Cys-tRNA(Cys) [cytoplasm] + 0.0024 dCMP [cytoplasm] + 0.0024 dGMP [cytoplasm] + 0.0036 dTMP [cytoplasm] + 0.5185 glycogen [cytoplasm] + 0.1054 Gln-tRNA(Gln) [cytoplasm] + 0.3018 Glu-tRNA(Glu) [cytoplasm] + 0.2904 Gly-tRNA(Gly) [cytoplasm] + 0.0663 His-tRNA(His) [cytoplasm] + 0.1927 Ile-tRNA(Ile) [cytoplasm] + 0.2964 Leu-tRNA(Leu) [cytoplasm] + 0.2862 Lys-tRNA(Lys) [cytoplasm] + 0.0507 Met-tRNA(Met) [cytoplasm] + 0.1339 Phe-tRNA(Phe) [cytoplasm] + 0.1647 Pro-tRNA(Pro) [cytoplasm] + 0.00099 riboflavin [cytoplasm] + 0.1854 Ser-tRNA(Ser) [cytoplasm] + 0.02 sulphate [cytoplasm] + 0.1914 Thr-tRNA(Thr) [cytoplasm] + 0.0284 Trp-tRNA(Trp) [cytoplasm] + 0.102 Tyr-tRNA(Tyr) [cytoplasm] + 0.2646 Val-tRNA(Val) [cytoplasm] + 1.1348 (1-3)-beta-D-glucan [cytoplasm] + 0.8079 mannan [cytoplasm] + lipid [cytoplasm] + 1e-06 heme a [cytoplasm] → 59.305 H+_p+1 [cytoplasm] + 58.7 phosphate [cytoplasm] + 59.276 ADP [cytoplasm] + 0.4588 tRNA(Ala) [cytoplasm] + 0.1607 tRNA(Arg) [cytoplasm] + 0.1017 tRNA(Asn) [cytoplasm] + 0.2975 tRNA(Asp) [cytoplasm] + 0.0066 tRNA(Cys) [cytoplasm] + 0.1054 tRNA(Gln) [cytoplasm] + 0.3018 tRNA(Glu) [cytoplasm] + 0.2904 tRNA(Gly) [cytoplasm] + 0.0663 tRNA(His) [cytoplasm] + 0.1927 tRNA(Ile) [cytoplasm] + 0.2964 tRNA(Leu) [cytoplasm] + 0.2862 tRNA(Lys) [cytoplasm] + 0.0507 tRNA(Met) [cytoplasm] + 0.1339 tRNA(Phe) [cytoplasm] + 0.1647 tRNA(Pro) [cytoplasm] + 0.1854 tRNA(Ser) [cytoplasm] + 0.1914 tRNA(Thr) [cytoplasm] + 0.0284 tRNA(Trp) [cytoplasm] + 0.102 tRNA(Tyr) [cytoplasm] + 0.2646 tRNA(Val) [cytoplasm] + biomass [cytoplasm]. yeast 8 biomass pseudoreaction, no gene assigned. Closed in the default model.
- 23.09 H2O [cytoplasm] + 0.055401 AMP [cytoplasm] + 0.01007 dAMP [cytoplasm] + 0.050871 GMP [cytoplasm] + 0.05721 CMP [cytoplasm] + 23.09 ATP [cytoplasm] + 0.059363 UMP [cytoplasm] + 0.00686 trehalose [cytoplasm] + 0.003029 zymosterol [cytoplasm] + 0.868358 chitin [cytoplasm] + 0.010436 dCMP [cytoplasm] + 0.009226 dGMP [cytoplasm] + 0.010353 dTMP [cytoplasm] + 0.02 sulphate [cytoplasm] + 0.035251 ergosterol [cytoplasm] + 0.943397 (1-3)-beta-D-glucan [cytoplasm] + 0.235849 mannan [cytoplasm] + 3.5e-05 phosphatidyl-L-serine [endosomal membrane] + 0.000234 triglyceride [lipid particle] + 7.5e-05 1-phosphatidyl-1D-myo-inositol [endosomal membrane] + 0.000237 phosphatidylethanolamine [lipid particle] + 0.000346 phosphatidylcholine [lipid particle] + 5.8e-05 phosphatidate [lipid particle] + 0.172773 Protein-incorporated L-valine_C5H11NO2 requirement (experimental B split) [cytoplasm] + 0.567939 Protein-incorporated L-alanine_C3H7NO2 requirement (experimental B split) [cytoplasm] + 0.125563 Protein-incorporated L-arginine_C6H14N4O2 requirement (experimental B split) [cytoplasm] + 0.186498 Protein-incorporated L-asparagine_C4H8N2O3 requirement (experimental B split) [cytoplasm] + 0.186531 Protein-incorporated L-aspartate_C4H7NO4 requirement (experimental B split) [cytoplasm] + 0.003632 Protein-incorporated L-cysteine_C3H7NO2S requirement (experimental B split) [cytoplasm] + 0.243866 Protein-incorporated L-glutamine_C5H10N2O3 requirement (experimental B split) [cytoplasm] + 0.243904 Protein-incorporated L-glutamate_C5H9NO4 requirement (experimental B split) [cytoplasm] + 0.509943 Protein-incorporated L-glycine_C2H5NO2 requirement (experimental B split) [cytoplasm] + 0.053881 Protein-incorporated L-histidine_C6H9N3O2 requirement (experimental B split) [cytoplasm] + 0.090566 Protein-incorporated L-isoleucine_C6H13NO2 requirement (experimental B split) [cytoplasm] + 0.19455 Protein-incorporated L-leucine_C6H13NO2 requirement (experimental B split) [cytoplasm] + 0.275005 Protein-incorporated L-lysine_C6H14N2O2 requirement (experimental B split) [cytoplasm] + 0.044232 Protein-incorporated L-methionine_C5H11NO2S requirement (experimental B split) [cytoplasm] + 0.082571 Protein-incorporated L-phenylalanine_C9H11NO2 requirement (experimental B split) [cytoplasm] + 0.206372 Protein-incorporated L-proline_C5H9NO2 requirement (experimental B split) [cytoplasm] + 0.284699 Protein-incorporated L-serine_C3H7NO3 requirement (experimental B split) [cytoplasm] + 0.210543 Protein-incorporated L-threonine_C4H9NO3 requirement (experimental B split) [cytoplasm] + 0.002154 Protein-incorporated L-tryptophan_C11H12N2O2 requirement (experimental B split) [cytoplasm] + 0.041282 Protein-incorporated L-tyrosine_C9H11NO3 requirement (experimental B split) [cytoplasm] + 0.0001 ubiquinone-9 [mitochondria] → 23.09 H+_p+1 [cytoplasm] + 23.09 phosphate [cytoplasm] + 23.09 ADP [cytoplasm] + biomass [cytoplasm]. biomass_C, no gene assigned.
- ATP + inosine → IMP + ADP in the cytoplasm. insosine kinase (EC 2.7.1.73), no gene assigned.
- H2O + dGTP → phosphate + dGDP in the cytoplasm. nucleoside-triphosphatase (dGTP) (EC 3.6.1.-, 3.6.1.15), no gene assigned.
- H2O + dGDP → phosphate + dGMP in the cytoplasm. nucleoside-diphosphatase (dGDP) (EC 3.6.1.55, 3.6.1.6, 3.1.3.5), no gene assigned.
- ATP + pantetheine 4'-phosphate → 2 H+_p+1 + diphosphate + 3'-dephospho-CoA in the mitochondria. panthetheine-phosphate adenylyltransferase (EC 2.7.7.3), no gene assigned.
- ATP + 5-formyltetrahydrofolic acid + H+_p+1 → phosphate + ADP + 5,10-methenyl-THF in the mitochondria. 5-formethyltetrahydrofolate cyclo-ligase (EC 6.3.3.2), no gene assigned.
- H2O + H+_p+1 + 1-pyrroline-3-hydroxy-5-carboxylic acid → L-4-hydroxyglutamic semialdehyde in the mitochondria. L-1-pyrroline-3-hydroxy-5-carboxylate spontaneous conversion to L-4-hydroxyglutamate semialdehyde, no gene assigned.
- ATP + pyridoxal → ADP + pyridoxal 5'-phosphate in the cytoplasm. pyridoxal kinase (EC 2.7.1.35), no gene assigned.
- phosphate + uridine ⇌ uracil + alpha-D-ribose 1-phosphate in the cytoplasm. pyrimidine-nucleoside phosphorylase (uracil) (EC 2.4.2.2, 2.4.2.3, 2.4.2.4), no gene assigned.
- ATP + TMP → ADP + TDP in the cytoplasm. thiamine-phosphate kinase (EC 2.7.4.16, 2.7.4.9), no gene assigned.
- ATP + thymidine → ADP + dTMP in the cytoplasm. thymidine kinase (ATP:thymidine) (EC 2.7.1.145, 2.7.1.21, 2.7.1.76), no gene assigned.
- sedoheptulose 1,7-bisphosphate + H2O → phosphate + sedoheptulose 7-phosphate in the cytoplasm. sedoheptulose bisphosphatase, encoded by YALI1_D11686g.
- H2O + cis-aconitate ⇌ isocitrate in the cytoplasm. cis-aconitate(3-) to isocitrate (EC 4.2.1.3, 4.2.1.-), encoded by YALI1_D11984g or YALI1_E17935g.
- succinyl-CoA + acetate ⇌ acetyl-CoA + succinate in the mitochondria. succinyl-CoA:acetate CoA transferase (EC 3.1.2.1), encoded by COBRAProtein87.
- H2O + uridine → uracil + D-ribose in the cytoplasm. uridine hydrolase (EC 3.2.2.3, 3.2.2.8), encoded by YALI1_F05220g.
- CTP + diglyceride → H+_p+1 + phosphatidate + CDP in the endosomal membrane. DAG kinase, encoded by YALI1_F25444g. Closed in the default model.
- H2O + 1-acyl-sn-glycerol 3-phosphate → phosphate + 1-monoglyceride in the cytoplasm. lysoPA phosphatase, cytoplasm, encoded by YALI1_F34187g.
- H2O + 1-acyl-sn-glycerol 3-phosphate → phosphate + 1-monoglyceride in the vacuolar membrane. lysoPA phosphatase, vacuolar membrane, encoded by YALI1_B19107g.
- H2O + 1-acyl-sn-glycerol 3-phosphate → phosphate + 1-monoglyceride in the Golgi membrane. lysoPA phosphatase, Golgi membrane, encoded by YALI1_B19107g.
- H2O + phosphatidylcholine → H+_p+1 + fatty acid + 1-acylglycerophosphocholine in the lipid particle. PC phospholipase A2, lipid particle (EC 3.1.1.-), encoded by YALI1_F13550g.
- ATP + phosphatidate ⇌ ADP + 1,2-diacylglycerol 3-diphosphate in the vacuolar membrane. PA kinase, vacuolar membrane, no gene assigned.
- acyl-CoA + 1-acyl-sn-glycerol 3-phosphate → CoA + phosphatidate in the endosomal membrane. 1-acyl-sn-gylcerol-3-phosphate acyltransferase (EC 2.3.1.51), encoded by YALI1_E22736g or YALI1_F25951g. Closed in the default model.
- acyl-CoA + 1-acyl-sn-glycerol 3-phosphate → CoA + phosphatidate in the lipid particle. 1-acyl-sn-gylcerol-3-phosphate acyltransferase (EC 2.3.1.51, 3.1.1.-), encoded by YALI1_E22736g or YALI1_F13550g or YALI1_D21511g.
- CoA + ATP + linoleate → diphosphate + AMP + linoleoyl-CoA in the endosomal membrane. fatty-acid--CoA ligase (octadecadienoate), ER membrane, encoded by YALI1_D22124g.
- CoA + ATP + linoleate → diphosphate + AMP + linoleoyl-CoA in the lipid particle. fatty-acid--CoA ligase (octadecadienoate), lipid particle, encoded by YALI1_D22124g.
- CoA + ATP + linoleate → AMP + diphosphate + linoleoyl-CoA in the peroxisome. fatty-acid--CoA ligase (octadecadienoate), peroxisome, encoded by YALI1_E19172g.
- glycerol [mitochondrial membrane] ⇌ glycerol [cytoplasm]. glycerol transport, mm - cy, no gene assigned.
- H2O + L-asparagine ⇌ ammonium + L-aspartate in the cytoplasm. L-asparaginase (EC 3.5.1.1, 3.5.1.38, 3.5.5.4), no gene assigned.
- 2-deoxy-D-ribose [cytoplasm] ⇌ 2-Deoxy-D-Ribose [extracellular]. 2-Deoxy-D-Ribose transport, encoded by YALI1_D23885g.
- ATP + H2O → ADP + phosphate in the cytoplasm. Nucleoside-triphosphatase (ATP) (EC 7.1.2.2), encoded by COBRAProtein663 or COBRAProtein94.
- oxaloacetate → CO2 + pyruvate in the mitochondria. Oxaloacetate decarboxylase (EC 1.1.1.38), encoded by COBRAProtein484.
- sphinganine 1-phosphate [endoplasmic reticulum] ⇌ O-phosphoethanolamine [cytoplasm] + hexadecanal [cytoplasm]. Sphinganine phosphate lyase (EC 4.1.2.27), encoded by COBRAProtein583.
- D-glucose [cytoplasm] + phosphate [endoplasmic reticulum] ⇌ D-glucose 6-phosphate [cytoplasm] + H2O [endoplasmic reticulum]. Glucose-6-phosphate phosphatase, edoplasmic reticular (EC 3.1.3.2), encoded by COBRAProtein94.
- UTP + H2O → UDP + phosphate in the cytoplasm. Nucleoside-triphosphatase (UTP) (EC 3.1.3.2), encoded by COBRAProtein94.
- D-gluconate [cytoplasm] + phosphate [cytoplasm] ⇌ 6-phospho-D-gluconate [cytoplasm] + H2O [peroxisome]. Phosphogluconate phosphatase (EC 3.1.3.2), encoded by COBRAProtein94.
- ADP + H2O → AMP + phosphate in the cytoplasm. Nucleoside diphosphatase  ADP (EC 3.1.3.2), encoded by COBRAProtein94.
- phosphoenolpyruvate + H2O → pyruvate + phosphate in the cytoplasm. PGAM1 PhosHydro (EC 3.1.3.2), encoded by COBRAProtein94.
- GTP + H2O → GDP + phosphate in the cytoplasm. Nucleoside-triphosphatase (GTP) (EC 3.1.3.2), encoded by COBRAProtein94.
- Val-tRNA(Val) → Protein-incorporated L-valine_C5H11NO2 requirement (experimental B split) + tRNA(Val) in the cytoplasm. Biomass incorporation of L-valine_C5H11NO2 through charged tRNA, no gene assigned.
- Ala-tRNA(Ala) → Protein-incorporated L-alanine_C3H7NO2 requirement (experimental B split) + tRNA(Ala) in the cytoplasm. Biomass incorporation of L-alanine_C3H7NO2 through charged tRNA, no gene assigned.
- Arg-tRNA(Arg) → Protein-incorporated L-arginine_C6H14N4O2 requirement (experimental B split) + tRNA(Arg) in the cytoplasm. Biomass incorporation of L-arginine_C6H14N4O2 through charged tRNA, no gene assigned.
- Asn-tRNA(Asn) → Protein-incorporated L-asparagine_C4H8N2O3 requirement (experimental B split) + tRNA(Asn) in the cytoplasm. Biomass incorporation of L-asparagine_C4H8N2O3 through charged tRNA, no gene assigned.
- Asp-tRNA(Asp) → Protein-incorporated L-aspartate_C4H7NO4 requirement (experimental B split) + tRNA(Asp) in the cytoplasm. Biomass incorporation of L-aspartate_C4H7NO4 through charged tRNA, no gene assigned.
- Cys-tRNA(Cys) → Protein-incorporated L-cysteine_C3H7NO2S requirement (experimental B split) + tRNA(Cys) in the cytoplasm. Biomass incorporation of L-cysteine_C3H7NO2S through charged tRNA, no gene assigned.
- Gln-tRNA(Gln) → Protein-incorporated L-glutamine_C5H10N2O3 requirement (experimental B split) + tRNA(Gln) in the cytoplasm. Biomass incorporation of L-glutamine_C5H10N2O3 through charged tRNA, no gene assigned.
- Glu-tRNA(Glu) → Protein-incorporated L-glutamate_C5H9NO4 requirement (experimental B split) + tRNA(Glu) in the cytoplasm. Biomass incorporation of L-glutamate_C5H9NO4 through charged tRNA, no gene assigned.
- Gly-tRNA(Gly) → Protein-incorporated L-glycine_C2H5NO2 requirement (experimental B split) + tRNA(Gly) in the cytoplasm. Biomass incorporation of L-glycine_C2H5NO2 through charged tRNA, no gene assigned.
- His-tRNA(His) → Protein-incorporated L-histidine_C6H9N3O2 requirement (experimental B split) + tRNA(His) in the cytoplasm. Biomass incorporation of L-histidine_C6H9N3O2 through charged tRNA, no gene assigned.
- Ile-tRNA(Ile) → Protein-incorporated L-isoleucine_C6H13NO2 requirement (experimental B split) + tRNA(Ile) in the cytoplasm. Biomass incorporation of L-isoleucine_C6H13NO2 through charged tRNA, no gene assigned.
- Leu-tRNA(Leu) → Protein-incorporated L-leucine_C6H13NO2 requirement (experimental B split) + tRNA(Leu) in the cytoplasm. Biomass incorporation of L-leucine_C6H13NO2 through charged tRNA, no gene assigned.
- Lys-tRNA(Lys) → Protein-incorporated L-lysine_C6H14N2O2 requirement (experimental B split) + tRNA(Lys) in the cytoplasm. Biomass incorporation of L-lysine_C6H14N2O2 through charged tRNA, no gene assigned.
- Met-tRNA(Met) → Protein-incorporated L-methionine_C5H11NO2S requirement (experimental B split) + tRNA(Met) in the cytoplasm. Biomass incorporation of L-methionine_C5H11NO2S through charged tRNA, no gene assigned.
- Phe-tRNA(Phe) → Protein-incorporated L-phenylalanine_C9H11NO2 requirement (experimental B split) + tRNA(Phe) in the cytoplasm. Biomass incorporation of L-phenylalanine_C9H11NO2 through charged tRNA, no gene assigned.
- Pro-tRNA(Pro) → Protein-incorporated L-proline_C5H9NO2 requirement (experimental B split) + tRNA(Pro) in the cytoplasm. Biomass incorporation of L-proline_C5H9NO2 through charged tRNA, no gene assigned.
- Ser-tRNA(Ser) → Protein-incorporated L-serine_C3H7NO3 requirement (experimental B split) + tRNA(Ser) in the cytoplasm. Biomass incorporation of L-serine_C3H7NO3 through charged tRNA, no gene assigned.
- Thr-tRNA(Thr) → Protein-incorporated L-threonine_C4H9NO3 requirement (experimental B split) + tRNA(Thr) in the cytoplasm. Biomass incorporation of L-threonine_C4H9NO3 through charged tRNA, no gene assigned.
- Trp-tRNA(Trp) → Protein-incorporated L-tryptophan_C11H12N2O2 requirement (experimental B split) + tRNA(Trp) in the cytoplasm. Biomass incorporation of L-tryptophan_C11H12N2O2 through charged tRNA, no gene assigned.
- Tyr-tRNA(Tyr) → Protein-incorporated L-tyrosine_C9H11NO3 requirement (experimental B split) + tRNA(Tyr) in the cytoplasm. Biomass incorporation of L-tyrosine_C9H11NO3 through charged tRNA, no gene assigned.
- H2O + dUMP → phosphate + 2'-deoxyuridine in the cytoplasm. 5'-nucleotidase (dUMP) (EC 3.1.3.-, 3.1.3.2, 3.1.3.31, 3.1.3.5, 3.1.3.89), no gene assigned.
- ATP + 2'-deoxyuridine → ADP + dUMP in the cytoplasm. deoxyuridine kinase (ATP:deoxyuridine) (EC 2.7.1.145, 2.7.1.21), no gene assigned.
- H2O + 1,2-diacylglycerol 3-diphosphate → H+_p+1 + phosphate + phosphatidate in the Golgi membrane. DGPP phosphatase, encoded by YALI1_B19107g.
- ATP + phosphatidate ⇌ ADP + 1,2-diacylglycerol 3-diphosphate in the Golgi membrane. PA kinase, Golgi membrane, no gene assigned.
- acyl-CoA + 1-acylglycerophosphoethanolamine → CoA + phosphatidylethanolamine in the lipid particle. lysoPE acyltransferase, lipid particle (EC 3.1.1.-), encoded by COBRAProtein924.
- H2O + phosphatidylethanolamine → H+_p+1 + fatty acid + 1-acylglycerophosphoethanolamine in the lipid particle. PE phospholipase A2, lipid particle (EC 3.1.1.-), encoded by YALI1_F13550g.